Transport in Treponema socranskii subsp. buccale
Subsystem of 69713.4 (emmamglass/ProbioticsAndWomensHealth), a genome-scale metabolic model of Treponema socranskii subsp. buccale. It holds 44 reactions.
The model file names no subsystems; reactions are grouped by the subsystem or pathway that their identifiers have in BiGG, VMH, KEGG or MetaCyc, so a group may be only a fragment of its pathway.

reaction | equation | compartment | EC | gene rule | PMID
D-fructose transport via diffusion (extracellular to periplasm) | D-Fructose [extracellular] ⇌ D-Fructose [cytosol] | several | - | - | -
Rxnbwi-115367.Ce | Co2+ [extracellular] + H2O [extracellular] + ATP [cytosol] ⇌ ADP [cytosol] + Phosphate [cytosol] + H+ [cytosol] + Co2+ [cytosol] | several | - | - | -
Cotransport of L-cysteine and H+ | 2 H+ [extracellular] + 2 L-Cysteine [extracellular] ⇌ 2 H+ [cytosol] + 2 L-Cysteine [cytosol] | several | - | - | -
Cotransport of L-phenylalanine and H+ | 2 L-Phenylalanine [extracellular] + 2 H+ [extracellular] ⇌ 2 L-Phenylalanine [cytosol] + 2 H+ [cytosol] | several | - | - | -
Thiamine Transport Via Abc System | Thiamin [extracellular] + H2O [extracellular] + ATP [cytosol] → ADP [cytosol] + Phosphate [cytosol] + H+ [cytosol] + Thiamin [cytosol] | several | 7.6.2.p | - | -
TRANS-RXN-227.cm | Citrulline [extracellular] ⇌ Citrulline [cytosol] | several | - | - | -
Trans-Rxnbwi-115362.Ce.Maizeexp.Val_Val | L-Valine [extracellular] ⇌ L-Valine [cytosol] | several | - | - | -
Nicotinamide Transport | Nicotinamide [extracellular] ⇌ Nicotinamide [cytosol] | several | - | - | -
Oxalate transport via proton symport | Oxalate [extracellular] + 2 H+ [extracellular] ⇌ Oxalate [cytosol] + 2 H+ [cytosol] | several | - | - | -
Trans-Rxnavi-26458.Ce.Brachyexp.Deoxyadenosine_Deoxyadenosine | Deoxyadenosine [extracellular] ⇌ Deoxyadenosine [cytosol] | several | - | - | -
Cotransport of L-histidine and H+ | 2 H+ [extracellular] + 2 L-Histidine [extracellular] ⇌ 2 H+ [cytosol] + 2 L-Histidine [cytosol] | several | - | - | -
sulfate transport exchange via proton symport | H+ [extracellular] + Sulfite [extracellular] ⇌ H+ [cytosol] + Sulfite [cytosol] | several | - | - | -
TRANS-RXN-207.ce | Urate [extracellular] + H+ [extracellular] ⇌ H+ [cytosol] + Urate [cytosol] | several | - | - | -
Cotransport of L-leucine and H+ | 2 L-Leucine [extracellular] + 2 H+ [extracellular] ⇌ 2 H+ [cytosol] + 2 L-Leucine [cytosol] | several | - | - | -
Glucose-6-phosphate transport via phosphate antiport | D-glucose-6-phosphate [extracellular] + 2 Phosphate [extracellular] ⇌ 2 Phosphate [cytosol] + D-glucose-6-phosphate [cytosol] | several | - | - | -
D-Glucose 6-phosphate transport via proton symport | H+ [extracellular] + D-glucose-6-phosphate [extracellular] ⇌ H+ [cytosol] + D-glucose-6-phosphate [cytosol] | several | - | - | -
deoxycytidine transport via diffusion (extracellular to periplasm) | Deoxycytidine [extracellular] ⇌ Deoxycytidine [cytosol] | several | - | - | -
Trans-Rxnavi-26433.Ce.Brachyexp.2-Deoxyribose_2-Deoxyribose | Thyminose [extracellular] ⇌ Thyminose [cytosol] | several | - | - | -
Cotransport of L-methionine and H+ | 2 L-Methionine [extracellular] + 2 H+ [extracellular] ⇌ 2 L-Methionine [cytosol] + 2 H+ [cytosol] | several | - | - | -
Vitamin B6 Transport (Plasma Membrane) | Pyridoxol [extracellular] ⇌ Pyridoxol [cytosol] | several | - | - | -
Abc-Type Manganese Permease Complex | Mn2+ [extracellular] + H2O [extracellular] + ATP [cytosol] ⇌ Mn2+ [cytosol] + ADP [cytosol] + Phosphate [cytosol] + H+ [cytosol] | several | 3.6.3.35, 3.A.1.15.-, 7.2.2.c | - | -
Light_rxn_1 | 2 NADPH [cytosol] + O2 [cytosol] + 14 H+ [cytosol] → 2 H2O [extracellular] + 2 NADP [cytosol] + 12 H+ [extracellular] | several | - | - | -
Mg2+-Importing Atpase | H2O [extracellular] + ATP [cytosol] + Mg [extracellular] → ADP [cytosol] + Phosphate [cytosol] + H+ [cytosol] + Mg [cytosol] | several | 3.6.3.2, 7.2.2.m | - | -
L-tyrosine transport via diffusion (extracellular to periplasm) | L-Tyrosine [extracellular] ⇌ L-Tyrosine [cytosol] | several | - | - | -
calcium efflux  via ABC system | Ca2+ [extracellular] + H2O [extracellular] + ATP [cytosol] ⇌ Ca2+ [cytosol] + ADP [cytosol] + Phosphate [cytosol] + H+ [cytosol] | several | 3.6.3.-, 3.6.3.8, 7.2.2.h | - | -
tryptophan uptake | L-Tryptophan [extracellular] ⇌ L-Tryptophan [cytosol] | several | - | - | -
Riboflavin permease | Riboflavin [extracellular] ⇌ Riboflavin [cytosol] | several | - | - | -
sulfate transport via sodium symport | Sulfate [extracellular] + 2 Na+ [extracellular] ⇌ Sulfate [cytosol] + 2 Na+ [cytosol] | several | - | - | -
TRANS-RXN0-240.cp | BIOT [extracellular] ⇌ BIOT [cytosol] | several | - | - | -
Folate Transport (Plasma Membrane) | Folate [extracellular] ⇌ Folate [cytosol] | several | - | - | -
Nitrogen exchange, diffusion | N2 [extracellular] ⇌ N2 [cytosol] | several | - | - | -
Pantothenate transport via diffusion (extracellular to periplasm) | PAN [extracellular] ⇌ PAN [cytosol] | several | - | - | -
Nonpolar-Amino-Acid-Transporting Atpase | L-Proline [extracellular] + H2O [extracellular] + ATP [cytosol] → ADP [cytosol] + Phosphate [cytosol] + H+ [cytosol] + L-Proline [cytosol] | several | 3.6.3.22 | - | -
adenosine transport via diffusion (extracellular to periplasm) | Adenosine [extracellular] ⇌ Adenosine [cytosol] | several | - | - | -
Chloride/Proton Antiport | 2 Cl- [extracellular] + H+ [extracellular] ⇌ H+ [cytosol] + 2 Cl- [cytosol] | several | - | - | -
Atp Phosphohydrolase (Polar-Amino-Acid-Importing) | L-Threonine [extracellular] + H2O [extracellular] + ATP [cytosol] → ADP [cytosol] + Phosphate [cytosol] + H+ [cytosol] + L-Threonine [cytosol] | several | 3.6.3.21 | - | -
aspartate-glutamate peroxisomal shuttle | L-Glutamate [extracellular] + L-Aspartate [extracellular] ⇌ L-Glutamate [cytosol] + L-Aspartate [cytosol] | several | - | - | -
Cotransport of L-alanine and H+ | 2 L-Alanine [extracellular] + 2 H+ [extracellular] ⇌ 2 L-Alanine [cytosol] + 2 H+ [cytosol] | several | - | - | -
sodium independent glutamine/arginine exchange | L-Arginine [extracellular] + L-Glutamine [extracellular] ⇌ L-Arginine [cytosol] + L-Glutamine [cytosol] | several | - | - | -
L-Lysine Transport Out Via Proton Antiport Reversible | L-Lysine [extracellular] + H+ [extracellular] ⇌ L-Lysine [cytosol] + H+ [cytosol] | several | - | - | -
Trans-Rxnbwi-115637.Ce.Maizeexp.Asn_Asn | H+ [extracellular] + L-Asparagine [extracellular] ⇌ H+ [cytosol] + L-Asparagine [cytosol] | several | - | - | -
Nonpolar-Amino-Acid-Transporting Atpase | L-Isoleucine [extracellular] + H2O [extracellular] + ATP [cytosol] → ADP [cytosol] + Phosphate [cytosol] + H+ [cytosol] + L-Isoleucine [cytosol] | several | 3.6.3.22 | - | -
Cotransport of L-serine and H+ | 2 L-Serine [extracellular] + 2 H+ [extracellular] ⇌ 2 L-Serine [cytosol] + 2 H+ [cytosol] | several | - | - | -
Cotransport of L-glycine and H+ | 2 Glycine [extracellular] + 2 H+ [extracellular] ⇌ 2 Glycine [cytosol] + 2 H+ [cytosol] | several | - | - | -